One subsystem of AGORA2 Streptococcus agalactiae MRI Z1 198, a genome-scale metabolic model of Streptococcus agalactiae MRI Z1 198, version 2.01: 10 reactions and 18 genes.

1. 2-Hydroxybutyrate:NAD+ Oxidoreductase, EC 1.1.1.27
   2-Hydroxybutyrate + NAD+ <-> 2-Oxobutanoate + H+ + NADH  (cytosol)
   Genes: SAG0111_RS116115 or WP_000197055.1 or QOR44_RS04470 or SAG0111_RS114240

2. 2-Oxobutanoate formate lyase, EC 2.3.1.54
   2-Oxobutanoate + CoA -> Formate + Propanoyl-CoA  (cytosol)
   Genes: SAG0111_RS117395 or SAG0111_RS112875

3. Propanoyl-CoA:acetyl-CoA C-acyltransferase
   choloyl-CoA(4-) + Propanoyl-CoA <-> 3alpha,7alpha,12alpha-trihydroxy-24-oxo-5beta-cholestan-26-oyl-CoA(4-) + CoA  (cytosol)
   Genes: WP_000136503.1

4. Phosphate acetyltransferase, EC 2.3.1.8
   phosphate + Propanoyl-CoA -> CoA + Propanoyl phosphate  (cytosol)
   Genes: WP_032455489.1 or SAG0111_RS117610

5. Propionate kinase, EC 2.7.2.1
   ADP + Propanoyl phosphate <-> ATP + Propionate  (cytosol)
   Genes: WP_000047534.1 or SAG0111_RS114640

6. S 2 Methyl 3 oxopropanoyl CoA pyruvate carboxyltransferase
   (S)-methylmalonyl-CoA(5-) + Pyruvate <-> Oxaloacetate + Propanoyl-CoA  (cytosol)
   Genes: WP_001016473.1 or SAG0111_RS116605

7. Malonyl CoA pyruvate carboxytransferase
   Malonyl-CoA + Pyruvate <-> Acetyl-CoA + Oxaloacetate  (cytosol)
   Genes: SAG0111_RS116605 or WP_001016473.1

8. Acetoacetyl Coenzyme A:Acetate Coa-Transferase, EC 6.2.1.16
   Acetoacetate + ATP + CoA -> Acetoacetyl-CoA + AMP + Diphosphate  (cytosol)
   Genes: (SAG0111_RS120315 or WP_000894037.1) and unknown gene

9. ATP:branched-chain-fatty-acid 1-phosphotransferase
   ATP + H+ + Isobutyrate, 2-Methylpropanoate <-> 2-Methylpropanoyl phosphate + ADP  (cytosol)
   Genes: QOR44_RS01920

10. 3-Oxopropanoate:NADP+ oxidoreductase (decarboxylating, CoA-acetylating)
   CoA + 3-oxopropanoate + NADP+ <-> H+ + Malonyl-CoA + NADPH  (cytosol)
   Genes: WP_000542450.1 or SAG0111_RS116640

Subsystem: Propanoate metabolism